One subsystem of AGORA2 Escherichia coli 75, a genome-scale metabolic model of Escherichia coli 75, version 2.01: 583 reactions and 110 genes.

1. Demand for ATP, Cytosolic
   ATP + H2O => ADP + H+ + phosphate  (cytosol)
   MetaNetX MNXR892

2. DNA replication
   => DNA replication  (cytosol)
   Genes: (WP_000918827.1 or EC75_RS12770) and unknown gene and (EC75_RS09830 or WP_000072067.1) and (EC75_RS15470 or WP_001281225.1) and EC75_RS16725 and EC75_RS20340 and EC75_RS03900 and EC75_RS07650 and unknown gene and EC75_RS06900 and EC75_RS04665 and unknown genes and EC75_RS18885 and EC75_RS18460 and EC75_RS12540 and unknown genes and EC75_RS12605 and EC75_RS14645 and unknown gene and (WP_000059111.1 or EC75_RS09815) and EC75_RS09820

3. Protein biosynthesis
   => Protein biosynthesis  (cytosol)
   Genes: EC75_RS13355 and EC75_RS09400 and EC75_RS14170 and EC75_RS09460 and EC75_RS09355 and EC75_RS10640 and EC75_RS20265 and EC75_RS09345 and EC75_RS01175 and EC75_RS09430 and EC75_RS09375 and EC75_RS09025 and EC75_RS09410 and (WP_000004473.1 or EC75_RS09510) and EC75_RS09340 and EC75_RS01920 and EC75_RS04675 and EC75_RS10510 and EC75_RS13360 and EC75_RS06850 and EC75_RS09425 and EC75_RS10145 and EC75_RS09420 and EC75_RS09360 and (EC75_RS09450 or EC75_RS03100) and EC75_RS09365 and EC75_RS20360 and EC75_RS21310 and EC75_RS09415 and EC75_RS10655 and EC75_RS09350 and EC75_RS17725 and EC75_RS09240 and EC75_RS14700 and EC75_RS17445 and EC75_RS09475 and EC75_RS05885 and EC75_RS01935 and unknown gene and EC75_RS17730 and EC75_RS09395 and EC75_RS09385 and EC75_RS09465 and EC75_RS02310 and EC75_RS09435 and EC75_RS10515 and unknown gene and EC75_RS09245 and (EC75_RS18880 or EC75_RS03105) and EC75_RS01930 and unknown gene and EC75_RS09440 and EC75_RS13585 and EC75_RS04175 and EC75_RS21315 and (EC75_RS16035 or EC75_RS16040) and EC75_RS10910 and EC75_RS01915 and EC75_RS12765 and EC75_RS17740 and EC75_RS10140 and EC75_RS10520 and EC75_RS09380 and EC75_RS0121665 and EC75_RS19570 and unknown gene and EC75_RS13260 and EC75_RS09390 and EC75_RS01125 and EC75_RS09455 and EC75_RS11865 and EC75_RS09370 and EC75_RS09405 and EC75_RS06075 and EC75_RS01925 and EC75_RS13580 and EC75_RS09810

4. RNA transcription
   => RNA transcription  (cytosol)
   Genes: EC75_RS10500 and (EC75_RS13280 or WP_001031057.1) and unknown gene and EC75_RS10505 and unknown gene and EC75_RS09470 and EC75_RS10645 and (WP_000437377.1 or EC75_RS12775) and EC75_RS12720 and unknown gene and EC75_RS15015 and (WP_000239730.1 or EC75_RS09805) and EC75_RS13905

Boundary reactions, cytosol, leaves the system: 4-Hydroxy-benzyl alcohol; 5-deoxyribose; 5-Methylthio-D-ribose; S-Adenosyl-4-methylthio-2-oxobutanoate; glycolaldehyde; Hydroquinone; Sodium; Biotin; 5-Deoxyadenosine; glycine betaine; KDO(2)-lipid IV(A) with laurate; [ThiS protein].

Boundary reactions, cytosol, both ways: 4,5-dihydroxy-2,3-pentanedione; Produced biomass; 5,6-Dimethylbenzimidazole; Sulfur; Thiocarboxy-[ThiS protein].

Boundary reactions, extracellular space, both ways: 1,5-Diaminopentane; 1-hydroxy S-ibuprofen; 1-hydroxy S-ibuprofen-glucuronide; 1-OH-midazolam-glucuronide; 1-OH-midazolam; 2-Dehydro-3-deoxy-D-gluconate; 2-Demethylmenaquinone 8; 2-hydroxy-atorvastatin-acid / ortho-hydroxy-atorvastatin acid; 2-hydroxy-atorvastatin-acyl-glucuronide; 2-hydroxy-atorvastatin-lactone / ortho-hydroxy-atorvastatin lactone; 2-hydroxy-atorvastatin-lactone-glucuronide; 2-hydroxy-S-ibuprofen; 2-hydroxy S-ibuprofen-glucuronide; 2-Hydroxyphenylacetate; 2-Oxobutanoate; 2-Hydroxycarbamazepine; 2-Hydroxy Carbamazepine Glucuronide; 2-Hydroxymetronidazole; 2-Hydroxymetronidazole Glucuronide; L-dopa; 3-hydroxy S-ibuprofen; 3-hydroxy S-ibuprofen-glucuronide; 3-methoxy-acetaminophen; 3-Hydroxycarbamazepine; 3-Hydroxy Carbamazepine Glucuronide; 3-Hydroxydesloratadine; 3-Hydroxydesloratadine Glucuronide; 3-Hydroxy N-Desethylamiodarone (3-Hydroxy_MDEA) (M8); 3-Hydroxy N-Desethylamiodarone Glucuronide (3-Hydroxy_MDEA_Glc) (M15); 3-Hydroxymorphinan; 3-Hydroxymorphinan O-Glucuronide; 4-Aminobutanoate; 4-Aminobenzoate; 4-Dehydroxytempol; 4-Dehydroxytempol 1-O-Glucuronide; 4-OH-midazolam-glucuronide; (4-hydroxyphenyl)acetaldehyde; 4-Hydroxydiclofenac; 4-Hydroxydiclofenac Glucuronide; 4-Hydroxybenzyl Ketoprofen; 4-Hydroxybenzyl Ketoprofen Glucuronide; 4-Hydroxy Levamisole (M1); 4-Hydroxy Levamisole Glucuronide; 4-Hydroxymethamphetamine; 4-Hydroxymethamphetamine Glucuronide; 4-Hydroxypropanolol; 4-Hydroxypropranolol Glucuronide; 4-Hydroxytriazolam; 4-Hydroxy Triazolam Glucuronide; 4-Hydroxyvoriconazole; 4-Hydroxyvoriconazole Glucuronide; 4-OH-midazolam; 5-Aminosalicylic Acid (Mesalamine); 5-Fluorouracil; 5-Methyltetrahydrofolate; 5-Hydroxy-Sulfapyridine; 5-Hydroxy-Sulfapyridine-O-Glucuronide; 5-hydroxy-fluvastatin; 5-hydroxy-fluvastatin-glucuronide; 6-beta-OH-gliclazide; 6-beta-OH-gliclazide-glucuronide; 6-hydroxy-fluvastatin; 6-hydroxy-fluvastatin-glucuronide; 7-Aminoclonazepam; 7-beta-OH-gliclazide; 7-beta-OH-gliclazide-glucuronide; 7-Dehydrochenodeoxycholate; 3alpha,12alpha-Dihydroxy-7-oxo-5beta-cholanate; 7-hydroxy-Efavirenz; 7-hydroxy-Efavirenz Glucuronide; 8,14-Dihydroxyefavirenz; 8,14-Dihydroxyefavirenz Glucuronide; 8-hydroxy-Efavirenz; 8-hydroxy-Efavirenz Glucuronide; chenodeoxycholate; L-cysteate(1-); N-Hydroxylated Phenacetin; N-Hydroxylated Phenacetin Glucuronide; R-6-Hydroxywarfarin; R-6-Hydroxywarfarin Glucuronate; R-7-Hydroxywarfarin; R-7-Hydroxy Warfarin Glucuronate; R-8-Hydroxywarfarin; R-8-Hydroxywarfarin Glucuronate; S-4-Hydroxywarfarin; S-4-Hydroxywarfarin Glucuronate; S-6-Hydroxywarfarin; S-6-Hydroxywarfarin Glucuronate; Acetate; N-Acetyl-5-Aminosalicylic Acid; Acetyl 4-Aminobenzoylglycine; Acetyl 4-Aminobenzoylglycine Glucuronide; Acetoacetate; Acetaldehyde; N-acetyl-D-glucosamine; N-Acetylisoniazid; acetaminophen/ paracetamol; Acetaminophen Glucuronide; Acetaminophen glucuronide; Adenosine; Adenosylcobalamin; 2-Oxoglutarate; D-alanine; L-alanine; L-alanyl-L-aspartate; L-alanyl-L-glutamine; L-alanyl-L-glutamate; L-alanylglycine; L-alanyl-L-histidine; L-alanyl-L-leucine; L-alanyl-L-threonine; Allantoin; 4-Hydroxyalprazolam; 4-Hydroxyalprazolam Glucuronide; Alpha-Hydroxyalprazolam; Alpha-Hydroxyalprazolam Glucuronide; Desmethylalfentanil (AM14); Desmethylalfentanil Glucuronide (AM14 Glucuronide); AM1c (cyclosporine); AM1c-glucuronide (cyclosporine); N-(4-Hydroxyphenyl)Propanamide (AM5); N-(4-Hydroxyphenyl)Propanamide Glucuronide (AM5 Glucuronide); Desmethylnoralfentanil (AM6); Desmethylnoralfentanil Glucuronide (AM6 Glucuronide); Amiodarone; Carboxylamiodarone (M12); Carboxylamiodarone Glucuronide (M19); Amiodarone Glucuronide (M16); 4-Aminobenzoylglycine; 4-Aminobenzoylglycine Glucuronide; Oxidation Product Of M3 M6; Amantadine M6 Glucuronide; 7-Amino Nitrozepam; L-arabinose; Arbutin; L-arginine; L-asparagine; arsenite; arsenate; L-aspartate; atorvastatin-acid; atorvastatin-acyl-glucuronide / G2; atorvastatin-ether-glucuronide -G1; atorvastatin-lactone; atorvastatin-lactone-ether-glucuronide / G3; (Bis-(P-Hydroxyphenyl)-Pyridyl-2-Methane; Bis-(P-Hydroxy-Phenyl)-Pyridyl-2-Methane Glucuronide; BILR 355; BILR M10; BILR M12.

Boundary reactions, extracellular space, both ways: BILR M14; BILR M15; BILR M16; BILR M7; Bosentan; Bosentan Glucuronide; Biotin; Butyrate; butanesulfonate; benzoate; Benzoic Acid Glucuronide; Benzamide; calcium(2+); S-carboxy ibuprofen; S-carboxy ibuprofen glucuronide; Cob(I)alamin; Cob(II)alamin; Carbamazepine; Carbamazepine Glucuronide; Cadmium; CD6168; CD6168 Glucuronide; L-cysteinylglycine; Chloramphenicol; Chloramphenicol 3-Glucuronide; Choline; Cholate; Citrate; Chloride; Celecoxib; Carboxycelecoxib; Carboxycelecoxib Glucuronide; Celecoxib Glucuronide; Clopidogrel Carboxylic Acid; Clopidogrel Acyl-Beta-D-Glucuronide; Carbon dioxide; Co2+; L-Carnitine; cerivastatin-M1; cerivastatin-M23; cytosine; crotonobetaine; Cu2+; cerivastatin-M1-glucuronide; cerivastatin-M23-glucuronide; Cyanate; Cytidine; Clonazepam; Deaminated Amiodarone (M5); Deaminated Amiodarone Glucuronide (M14); 2-deoxyadenosine; Diclofenac; Diclofenac Acyl Glucuronide; deoxycholic acid; Deoxycytidine; Di-N-Desethylamiodarone (DDEA); Di-N-Desethylamiodarone Glucuronide Conjugate (DDEA_Glc); Desmethylastemizole; Desmethylastemozole Glucuronide; Gemcitabine; 2,2-Difluorodeoxyuridine; glycochenodeoxycholate; Deoxyguanosine; 2,3-dihydroxicinnamic acid; 3-(2,3-Dihydroxyphenyl)propanoate; Digoxin; Digoxin 16-Glucuronide; Deoxyinosine; Deleobuvir; Deleobuvir Glucuronide; Dimethylamine; Dimethyl sulfide; Dimethyl sulfoxide; 5-O-Desmethyl Donepezil; 6-O-Desmethyldonepezil; Donepezil Metabolite M11; Donepezil Metabolite M12; Donepezil Metabolite M13; Donepezil Metabolite M14; Donepezil Metabolite M9; Etravarine Dihydroxylated (M4, M5, M6); Etravarine Dihydroxylated Glucuronide; Dihydroxyvoriconazole; Dihydroxyvoriconazole Glucuronide; Dopamine; 2-deoxy-D-ribose; Deoxyuridine; Dextrorphan; Dextrorphan O-Glucuronide; Efavirenz; Efavirenz Glucuronide; Eltrombopag; Eltrombopag Glucuronide (M2); Eltrombopag M3 (Glucuronide Conjugate); Eltrombopag M4 (Glucuronide Conjugate); Estradiol c; 17beta-estradiol 3-glucosiduronic acid; Estriol c; 16-Glucuronide-estriol; Estrone cytosol; estrone 3-glucosiduronic acid; Ethanolamine; ethanesulfonate; Ethanol; Ezetimibe; Ezetimibe Glucuronide; formaldehyde; 5-Fluorocytosine; Fe2+; Fe3+; Ferrichrome; Folate; Formate; D-Fructose; D-Fructuronate; L-Fucose 1-phosphate; Fumarate; fluvastatin; fluvstatin-glucuronide; des-isopropyl-dihydro-fluvastatin-tetranor; des-isopropyl-dihydro-fluvastatin-tetranor-glucuronide; D-Glucose 6-phosphate; D-Galactose; D-Galactarate; D-Galactonate; galactitol; D-Galacturonate; D-Glucosamine; gamma-butyrobetaine; glycocholate; glucuronide-conjugate of 3-methoxy-acetaminophen; D-glucose; D-gluconate; D-glucarate(2-); D-glucuronate; L-glutamine; Galantamine; Galantamine Glucuronide; L-glutamate; Glycine; Glycyl-L-asparagine; Glycyl-L-aspartate; glycine betaine; Glycerol; Glycerol 3-phosphate; glycolate; Gly-Cys; Glycyl-L-glutamine; Glycyl-L-glutamate; Glycylleucine.

Boundary reactions, extracellular space, both ways: Glycyl-L-methionine; Glycylphenylalanine; Glycylproline; Glycyl-L-tyrosine; Gemfibrozil; Gemfibrozil 1-O-Beta-Glucuronide; Gemfibrozil M1 (4-Ring Hydroxylated Metabolite); Gemfibrozil M2 (Benzyl Alcohol Metabolite); Gemfibrozil M3 (Benzoic Acid Metabolite); M3 Glucuronide; M2 Glucuronide; M1 Glucuronide; Guanosine; glucuronide-thiomethyl-acetaminophen conjugate; proton; Hydrogen; Water; Hexadecanoate (n-C16:0); hexanesulfonate; Hg2+; L-histidine; Hesperetin; Hesperetin 3,7-Diglucuronide; Hesperetin 3-O-Glucuronide (Aglycone Of Hesperidin); Hesperetin 3-O-Sulfate; Hesperetin 3-O-Glucuronide 7-Sulfate; Hesperetin 7-O-Glucuronide (Aglycone Of Hesperidin); Hesperetin 7-O-Sulfate; Hesperetin 7-O-Glucuronide 3-Sulfate; Hypoxanthine; ibuprofen-S; ibuprofen acyl glucuronide; L-Idonate; L-isoleucine; Indomethacin; Indomethacin Glucuronide; indole-3-acetate; Indole; Inosine; Indinavir; Indanyl Glucuronide M1; Isethionic acid; Isoniazid; Isosorbide 5-Mononitrate; Isosorbide 5-Mononitrate 2-Beta-D-Glucuronide; potassium; Ketoprofen (2-(3-Benzoylphenyl)Propionic Acid); Ketoprofen Glucuronide; D-lactate; L-lactate; Lactulose; Lactose; L-leucine; Losartan-E3174/ losartan-M6; Losartan; Losartan-N1-glucuronide; Losartan-M4 (glucuronide derivative); Losartan-N2-glucuronide / Losartan-M7; L-lysine; L-malate; Maltose; Maltohexaose; maltotriose; D-Mannose; D-Mannose 6-phosphate; mannotriose (beta-1,4); Midazolam; Midazolam Glucuronide; Midazolam-Glucuronide; Melibiose; methanol; D-Methionine; L-methionine; L-methionyl-L-alanine; L-methionine-R-sulfoxide; L-Methionine Sulfoxide; magnesium; Misonidazole; Misonidazole Glucuronide; Mn2+; D-Mannitol; 3-(n-Morpholino)Propanesulfonic Acid; Menaquinone 7; Menaquinone 8; Morphine; Morphine 3-Glucuronide; Morphine 6-Glucuronide; methanesulfonate; Metronidazole; Metronidazole Beta-D-Glucuronide; Sodium; Nicotinate; Nicotinamide; Nitrosochloramphenicol; Ammonium; NMN; Nitrite; Nitrate; Nisoldipine (M5); Nisoldipine (M5) Glucuronide; Norverapamil; Norverapamil Glucuronide; Nitrazepam, Benzalin, Neozepam; O2; octadecanoate (n-C18:0); O-Desmethylepigalantamine; O-Desmethylepigalantamine Glucuronide; O-Desmethylgalantamine; O-Desmethylgalantamine Glucuronide; Etravarine Monohydroxylated (M1, M2, M3); Etravarine Monohydroxylated Glucuronide (M7); P-Hydroxyphenobarbital; Phenobarbital O-Glucuronide; Ornithine; oxalate(2-); phenylacetate; Lead; p-Cresol; L-phenylalanine; Protoheme; p-hydroxyphenylpropionic acid; 3-(3-Hydroxyphenyl)Propionate Glucuronide; Phenacetin Glucuronide; hydrogenphosphate; Pimelate; (R)-Pantothenate; Propionate; Diphosphate; Phenylpropanoate; L-proline; Probenecid; Probenecid Acyl Beta-D-Glucuronide; Prontosil; Prontosil Glucuronide; Propranolol; Propranolol Glucuronide; Paroxetine Mi; Paroxetine Mii; Paroxetine Mii Glucuronide; Paroxetine Mi Glucuronide; Putrescine; pitavastatin; pitavastatin-glucuronide; pravastatin; pravastatin glucuronide; Pyridoxamine; Pyridoxal; Pyridoxine; R406; Lactam N-Glucuronide Of R406.

Boundary reactions, extracellular space, both ways: R529; Glucuronide R529; R788 (Fostamatinib); Regorafenib; regorafenib-N-ß-glucuronide; Repaglinide; Repaglinide Acyl-Beta-D-Glucuronide; D-ribose; Riboflavin; L-Rhamnose; SKF 104557 (N-Despropyl Ropinirole); SKF 104557 Carbamyl Glucuronide; SKF 96990; SKF 96990 Glucuronide; Hydroxy Ropinirole; SKF 89124 Glucuronide; rosuvastatin; rosuvastatin-glucuronide; Salicin; Sb-611855 (Intermediate Of M3); Sb_Y (Intermediate Of M4); D-glucitol; SCH 488128; SCH 57871; SCH 57871 Glucuronide; selenate; selenite; D-serine; L-serine; Nw 1689 (N-Dealkylated Safinamide); Nw 1689 Acyl Glucuronide; Sulfathiazole; Sulfathiazole Glucuronide; Siroheme; simvastatin-acyl-glucuronide; 2-Sulfamoylacetylphenol; 2-Sulfamoylacetylphenol Glucuronide; simvastatin dihydroxy acid form; SN-38; SN38 glucuronide; sulfate; Spermidine; Sulfinpyrazone; Sulfinpyrazone Glucuronide; Sulfinpyrazone Sulfone; Sulfinpyrazone Sulfone Glucuronide; Sitagliptin; Sitagliptin M3 (Ether Glucuronide Conjugate Of A Hydroxylated Derivative); Sitagliptin M4 (N-Carbomyl Glucuronide Conjugate); Stachyose; Succinate; Sucrose; sulfoacetate; D-Tagaturonate; N-(2-Methyl-3-Chlorophenyl)-Anthranilic Acid; Taurine; taurocholate; taurochenodeoxycholate; Taurodeoxycholic acid; Troglitazone; Troglitazone Glucuronide; 5,6,7,8-Tetrahydrofolate; Thiamin; L-threonine; thiomethyl-sulphoxide-conjugate-acetaminophen; Thymidine; Tolfenamic Acid; Tolfenamic Acid 1A; Tolfenamic Acid 1B; Tolfenamic Acid 1X; Tolfenamic Acid 2; Tolfenamic Acid 2A; Tolfenamic Acid 3; Tolfenamic Acid 4; N-(2-Hydroxymethyl-3-Chlorophenyl)-Anthranilic Acid; N-(2-Hydroxymethyl-3-Chloro-4-Hydroxyphenyl)-Anthranilic Acid; N-(2-Formyl-3-Chlorophenyl) Anthranilic Acid; N-(2-Methyl-3- Chloro-4-Hydroxyphenyl)-Anthranilic Acid; Tolfenamic Acid M4A; N-(2-Methyl-3-Chloro-5-Hydroxyphenyl)-Anthranilic Acid; Tolfenamic Acid M5A; Tolfenamic Acid M5B; N-(2-Carboxy-3-Chlorophenyl)-Anthranilic Acid; N-(2-Methyl-3-Chloro-4-Metoxyphenyl)-Anthranilic Acid; Telmisartan; Telmisartan Glucuronide; trimethylamine; thiomethyl-conjugate-acetaminophen; Trimethylamine N-oxide; Tolcapone; Tolcapone N-Acetyl Amino Metabolite; Tolcapone N-Acetyl Amino Glucuronide; Tolcapone Amine Derivative; Tolcapone Amine Glucuronide; Tolcapone 3-Beta-D-Glucuronide; Tempol 1-O-Glucuronide And 4-O-Glucoside; Tempol 4-O-Glucoside; Tempol 4-O-Glucuronide; Tempol Hydroxylamine; Trehalose; L-tryptophan; thiomethyl-sulphoxide-acetaminophen-glucuronide; thiosulfate(2-); tetradecanoate (n-C14:0); L-tyrosine; uracil; Uridine; L-valine; Xanthine; xanthosine; aldehydo-D-xylose; Zinc.

Genes: WP_000918827.1, EC75_RS12770, EC75_RS09830, WP_000072067.1, EC75_RS15470, WP_001281225.1, EC75_RS16725, EC75_RS20340, EC75_RS03900, EC75_RS07650, EC75_RS06900, EC75_RS04665, EC75_RS18885, EC75_RS18460, EC75_RS12540, EC75_RS12605, EC75_RS14645, WP_000059111.1, EC75_RS09815, EC75_RS09820, EC75_RS13355, EC75_RS09400, EC75_RS14170, EC75_RS09460, EC75_RS09355, EC75_RS10640, EC75_RS20265, EC75_RS09345, EC75_RS01175, EC75_RS09430, EC75_RS09375, EC75_RS09025, EC75_RS09410, WP_000004473.1, EC75_RS09510, EC75_RS09340, EC75_RS01920, EC75_RS04675, EC75_RS10510, EC75_RS13360, EC75_RS06850, EC75_RS09425, EC75_RS10145, EC75_RS09420, EC75_RS09360, EC75_RS09450, EC75_RS03100, EC75_RS09365, EC75_RS20360, EC75_RS21310, EC75_RS09415, EC75_RS10655, EC75_RS09350, EC75_RS17725, EC75_RS09240, EC75_RS14700, EC75_RS17445, EC75_RS09475, EC75_RS05885, EC75_RS01935, EC75_RS17730, EC75_RS09395, EC75_RS09385, EC75_RS09465, EC75_RS02310, EC75_RS09435, EC75_RS10515, EC75_RS09245, EC75_RS18880, EC75_RS03105, EC75_RS01930, EC75_RS09440, EC75_RS13585, EC75_RS04175, EC75_RS21315, EC75_RS16035, EC75_RS16040, EC75_RS10910, EC75_RS01915, EC75_RS12765, EC75_RS17740, EC75_RS10140, EC75_RS10520, EC75_RS09380, EC75_RS0121665, EC75_RS19570, EC75_RS13260, EC75_RS09390, EC75_RS01125, EC75_RS09455, EC75_RS11865, EC75_RS09370, EC75_RS09405, EC75_RS06075, EC75_RS01925, EC75_RS13580, EC75_RS09810, EC75_RS10500, EC75_RS13280, WP_001031057.1, EC75_RS10505, EC75_RS09470, EC75_RS10645, WP_000437377.1, EC75_RS12775, EC75_RS12720, EC75_RS15015, WP_000239730.1, EC75_RS09805, EC75_RS13905

Subsystem: Exchange/demand reaction